GCA_001077535.2 (dienerlab/2026_strain_course): chorismate biosynthesis from 3-dehydroquinate
Organism: an organism or community that the file does not name
6 reactions and 5 genes.

- ATP + Shikimate -> H+ + ADP + 3-phosphoshikimate in the cytosol. ATP:shikimate 3-phosphotransferase (EC 2.7.1.71), no gene assigned.
- Phosphoenolpyruvate + 3-phosphoshikimate <-> Phosphate + 5-O--1-Carboxyvinyl-3-phosphoshikimate in the cytosol. Phosphoenolpyruvate:3-phosphoshikimate 5-O-(1-carboxyvinyl)-transferase (EC 2.5.1.19), encoded by CP011968_1_1818.
- 5-O--1-Carboxyvinyl-3-phosphoshikimate -> Phosphate + Chorismate in the cytosol. 5-O-(1-Carboxyvinyl)-3-phosphoshikimate phosphate-lyase (chorismate-forming) (EC 4.2.3.5), encoded by CP011968_1_1819.
- NADP + Shikimate <-> H+ + NADPH + 3-Dehydroshikimate in the cytosol. Shikimate:NADP+ 3-oxidoreductase (EC 1.1.1.25), encoded by CP011968_1_1821 or CP011968_1_2669.
- NADP + Shikimate <-> H+ + NADPH + 5-Dehydroshikimate in the cytosol. Shikimate:NADP+ 5-oxidoreductase (EC 1.1.1.25), encoded by CP011968_1_1821 or CP011968_1_2669.
- 5-Dehydroquinate -> H2O + 3-Dehydroshikimate in the cytosol. 3-Dehydroquinate hydro-lyase (EC 4.2.1.10), encoded by CP011968_1_2165.